Cardiolipin Biosynthesis CL(16:1(9Z)/18:1(11Z)/20:0/20:4(8Z,11Z,14Z,17Z)) (SMP0084191, PW085209)

Organism: Caenorhabditis elegans
Category: Metabolite Pathway / Metabolic

Description
Cardiolipin (CL) is an important component of the inner mitochondrial membrane where it constitutes about 20% of the total lipid composition. It is essential for the optimal function of numerous enzymes that are involved in mitochondrial energy metabolism (Wikipedia). Cardiolipin biosynthesis occurs mainly in the mitochondria, but there also exists an alternative synthesis route for CDP-diacylglycerol that takes place in the endoplasmic reticulum. This second route may supplement this pathway. All membrane-localized enzymes are coloured dark green in the image. First, dihydroxyacetone phosphate (or glycerone phosphate) from glycolysis is used by the cytosolic enzyme glycerol-3-phosphate dehydrogenase [NAD(+)] to synthesize sn-glycerol 3-phosphate. Second, the mitochondrial outer membrane enzyme glycerol-3-phosphate acyltransferase esterifies an acyl-group to the sn-1 position of sn-glycerol 3-phosphate to form 1-acyl-sn-glycerol 3-phosphate (lysophosphatidic acid or LPA). Third, the enzyme 1-acyl-sn-glycerol-3-phosphate acyltransferase converts LPA into phosphatidic acid (PA or 1,2-diacyl-sn-glycerol 3-phosphate) by esterifying an acyl-group to the sn-2 position of the glycerol backbone. PA is then transferred to the inner mitochondrial membrane to continue cardiolipin synthesis. Fourth, magnesium-dependent phosphatidate cytidylyltransferase catalyzes the conversion of PA into CDP-diacylglycerol. Fifth, CDP-diacylglycerol--glycerol-3-phosphate 3-phosphatidyltransferase synthesizes phosphatidylglycerophosphate (PGP). Sixth, phosphatidylglycerophosphatase and protein-tyrosine phosphatase dephosphorylates PGP to form phosphatidylglycerol (PG). Last, cardiolipin synthase catalyzes the synthesis of cardiolipin by transferring a phosphatidyl group from a second CDP-diacylglycerol to PG.

Steps
1. NADH + Dihydroxyacetone phosphate + Hydrogen Ion => NAD + Glycerol 3-phosphate; catalyst: Glycerol-3-phosphate dehydrogenase [NAD(+)], cytoplasmic (gpdh-2)
2. Palmitoleyl-CoA + Glycerol 3-phosphate => Coenzyme A + LPA(16:1(9Z)/0:0); catalyst: Probable glycerol-3-phosphate acyltransferase, mitochondrial (acl-6)
3. LPA(16:1(9Z)/0:0) + cis-Vaccenoyl-CoA => Coenzyme A + PA(16:1(9Z)/18:1(11Z)); catalyst: Putative 1-acyl-sn-glycerol-3-phosphate acyltransferase acl-1 (acl-1)
4. Transport: PA(16:1(9Z)/18:1(11Z)) [Mitochondrial Outer Membrane] => PA(16:1(9Z)/18:1(11Z)) [Mitochondrial Inner Membrane]
5. PA(16:1(9Z)/18:1(11Z)) + Cytidine triphosphate => CDP-DG(16:1(9Z)/18:1(11Z)) + Pyrophosphate; catalyst: Phosphatidate cytidylyltransferase (cdgs-1); EC 2.7.7.41
6. CDP-DG(16:1(9Z)/18:1(11Z)) + Glycerol 3-phosphate => Cytidine monophosphate + PGP(16:1(9Z)/18:1(11Z)); catalyst: CDP-diacylglycerol--glycerol-3-phosphate 3-phosphatidyltransferase (pgs-1); EC 2.7.8.5
7. Water + PGP(16:1(9Z)/18:1(11Z)) => PG(16:1(9Z)/18:1(11Z)) + Phosphate; catalyst: Uncharacterized protein (F13D11.3)
8. PG(16:1(9Z)/18:1(11Z)) + CDP-DG(20:0/20:4(8Z,11Z,14Z,17Z)) => Cytidine monophosphate + CL(16:1(9Z)/18:1(11Z)/20:0/20:4(8Z,11Z,14Z,17Z)); catalyst: Probable cardiolipin synthase (CMP-forming) (crls-1)

Linked pathways
Glycolysis via Dihydroxyacetone phosphate

Proteins
Probable glycerol-3-phosphate dehydrogenase 2 (gpdh-2, P34517); Probable cardiolipin synthase (CMP-forming) (crls-1, O01916); Uncharacterized protein (F13D11.3, Q19388); CDP-diacylglycerol--glycerol-3-phosphate 3-phosphatidyltransferase (pgs-1, Q9BL79); Phosphatidate cytidylyltransferase (cdgs-1, P53439); Putative 1-acyl-sn-glycerol-3-phosphate acyltransferase acl-1 (acl-1, Q93841); Probable glycerol-3-phosphate acyltransferase, mitochondrial (acl-6, Q22949)

Metabolites
CDP-DG(16:1(9Z)/18:1(11Z)); CDP-DG(20:0/20:4(8Z,11Z,14Z,17Z)); CL(16:1(9Z)/18:1(11Z)/20:0/20:4(8Z,11Z,14Z,17Z)); Coenzyme A; Cytidine monophosphate; Cytidine triphosphate; Dihydroxyacetone phosphate; Glycerol 3-phosphate; Hydrogen Ion; LPA(16:1(9Z)/0:0); NAD; NADH; PA(16:1(9Z)/18:1(11Z)); PG(16:1(9Z)/18:1(11Z)); PGP(16:1(9Z)/18:1(11Z)); Palmitoleyl-CoA; Phosphate; Pyrophosphate; Water; cis-Vaccenoyl-CoA

References
PMID 22409430, PMID 28978773, PMID 26121959, PMID 7906398, PMID 9851916, PMID 24449268